One carbon pool by folate in Verminephrobacter eiseniae (strain EF01-2)
Subsystem of Path2Models BMID000000141883, a genome-scale metabolic model of Verminephrobacter eiseniae (strain EF01-2). It holds 25 reactions and 22 genes.
The model assigns no subsystems; reactions are grouped by the KEGG pathway of their KEGG reaction, so a group may be only a fragment of its pathway. Arrows are two-way because the pipeline did not curate directions.

1. 5,10-Methylenetetrahydrofolate:dUMP C-methyltransferase, EC 2.1.1.45
   (6R)-5,10-methylenetetrahydrofolate + dUMP <-> dTMP + dihydrofolate(2-)  (intracellular)
   Genes: VEIS_RS15430 or MetaCyc_GHY5_3211_MONOMER

2. 5,6,7,8-tetrahydrofolate:NAD+ oxidoreductase, EC 1.5.1.3
   H(+) + NADH(2-) + dihydrofolate(2-) <-> (6S)-5,6,7,8-tetrahydrofolate + NAD(+)  (intracellular)
   Genes: VEIS_RS15435

3. dihydrofolate:NAD+ oxidoreductase, EC 1.5.1.3
   H(+) + NADH(2-) + folate <-> dihydrofolate(2-) + NAD(+)  (intracellular)
   Genes: VEIS_RS15435

4. 5,6,7,8-tetrahydrofolate:NADP+ oxidoreductase, EC 1.5.1.3
   H(+) + dihydrofolate(2-) + NADPH <-> NADP(+) + (6S)-5,6,7,8-tetrahydrofolate  (intracellular)
   Genes: VEIS_RS15435 or MetaCyc_GHY5_3212_MONOMER

5. dihydrofolate:NADP+ oxidoreductase, EC 1.5.1.3
   H(+) + NADPH + folate <-> dihydrofolate(2-) + NADP(+)  (intracellular)
   Genes: VEIS_RS15435

6. 5-methyltetrahydrofolate:NADP+ oxidoreductase, EC 1.5.1.20, 1.7.99.5
   H(+) + (6R)-5,10-methylenetetrahydrofolate + NADPH <-> 5-methyltetrahydrofolate(2-) + NADP(+)  (intracellular)
   Genes: metF

7. 5-Methyltetrahydrofolate:L-homocysteine S-methyltransferase, EC 2.1.1.13, 2.1.1.14
   L-methionine zwitterion + (6S)-5,6,7,8-tetrahydrofolate <-> homocysteine zwitterion + 5-methyltetrahydrofolate(2-)  (intracellular)
   Genes: metH or VEIS_RS05850 or metE or MetaCyc_GHY5_14_MONOMER or MetaCyc_GHY5_1206_MONOMER

8. 5-methyltetrahydrofolate:NAD+ oxidoreductase, EC 1.5.1.20
   H(+) + NADH(2-) + (6R)-5,10-methylenetetrahydrofolate <-> 5-methyltetrahydrofolate(2-) + NAD(+)  (intracellular)
   Genes: metF or MetaCyc_GHY5_656_MONOMER

9. 5-methyltetrahydrofolate:ferredoxin oxidoreductase, EC 1.5.7.1
   2 H(+) + 2 reduced ferredoxin + (6R)-5,10-methylenetetrahydrofolate <-> 2 oxidized ferredoxin + 5-methyltetrahydrofolate(2-)  (intracellular)
   Genes: metF

10. Trimethylsulfonium:tetrahydrofolate N-methyltransferase, EC 2.1.1.19
   H(+) + 5-methyltetrahydrofolate(2-) + dimethyl sulfide <-> trimethylsulfonium + (6S)-5,6,7,8-tetrahydrofolate  (intracellular)

11. 10-Formyltetrahydrofolate:5'-phosphoribosylglycinamide formyltransferase, EC 2.1.2.2
   H(+) + N(2)-formyl-N(1)-(5-phospho-D-ribosyl)glycinamide(2-) + (6S)-5,6,7,8-tetrahydrofolate <-> 10-formyltetrahydrofolate(2-) + N(1)-(5-phospho-D-ribosyl)glycinamide(1-)  (intracellular)
   Genes: purN or purH

12. 10-Formyltetrahydrofolate:5'-phosphoribosyl-5-amino-4-imidazolecarboxamide formyltransferase, EC 2.1.2.3
   10-formyltetrahydrofolate(2-) + 5-amino-1-(5-phospho-D-ribosyl)imidazole-4-carboxamide(2-) <-> 5-formamido-1-(5-phospho-D-ribosyl)imidazole-4-carboxamide(2-) + (6S)-5,6,7,8-tetrahydrofolate  (intracellular)
   Genes: purH or purN or MetaCyc_GHY5_3057_MONOMER

13. 5,10-Methylenetetrahydrofolate:glycine hydroxymethyltransferase, EC 2.1.2.1
   (6R)-5,10-methylenetetrahydrofolate + H2O + glycine <-> L-serine + (6S)-5,6,7,8-tetrahydrofolate  (intracellular)
   Genes: glyA or gcvT or MetaCyc_GHY5_4294_MONOMER

14. S-aminomethyldihydrolipoylprotein:(6S)-tetrahydrofolate aminomethyltransferase (ammonia-forming), EC 2.1.2.10
   NH4(+) + dihydrolipoylprotein + (6R)-5,10-methylenetetrahydrofolate <-> (6S)-5,6,7,8-tetrahydrofolate + S(8)-aminomethyldihydrolipoylprotein  (intracellular)
   Genes: gcvT or glyA

15. 10-Formyltetrahydrofolate amidohydrolase, EC 3.5.1.10
   H2O + 10-formyltetrahydrofolate(2-) <-> H(+) + formate + (6S)-5,6,7,8-tetrahydrofolate  (intracellular)
   Genes: purU or MetaCyc_GHY5_709_MONOMER

16. Formate:tetrahydrofolate ligase (ADP-forming), EC 3.5.4.9, 6.3.4.3
   ATP + formate + (6S)-5,6,7,8-tetrahydrofolate <-> 10-formyltetrahydrofolate(2-) + ADP + phosphate  (intracellular)
   Genes: purN or purH or MetaCyc_GHY5_1943_MONOMER

17. 5,10-Methenyltetrahydrofolate 5-hydrolase (decyclizing), EC 3.5.4.9, 6.3.4.3
   H2O + (6R)-5,10-methenyltetrahydrofolate <-> H(+) + 10-formyltetrahydrofolate(2-)  (intracellular)
   Genes: folD or MetaCyc_GHY5_1943_MONOMER

18. 10-Formyltetrahydrofolate:L-methionyl-tRNA N-formyltransferase, EC 2.1.2.9
   (6S)-5,6,7,8-tetrahydrofolate + N-formylmethionyl-tRNA(fMet) <-> 10-formyltetrahydrofolate(2-) + Met-tRNA(Met)  (intracellular)
   Genes: fmt

19. R04326, EC 2.1.2.2
   H2O + N(1)-(5-phospho-D-ribosyl)glycinamide(1-) + (6R)-5,10-methenyltetrahydrofolate <-> 2 H(+) + N(2)-formyl-N(1)-(5-phospho-D-ribosyl)glycinamide(2-) + (6S)-5,6,7,8-tetrahydrofolate  (intracellular)
   Genes: purN

20. 5,6,7,8-tetrahydrofolate:NAD+ oxidoreductase, EC 1.5.1.3
   2 H(+) + 2 NADH(2-) + folate <-> (6S)-5,6,7,8-tetrahydrofolate + 2 NAD(+)  (intracellular)
   Genes: VEIS_RS15435

21. 5,10-methylenetetrahydrofolate:NAD+ oxidoreductase, EC 1.5.1.15, 1.5.1.5
   (6R)-5,10-methylenetetrahydrofolate + NAD(+) <-> NADH(2-) + (6R)-5,10-methenyltetrahydrofolate  (intracellular)
   Genes: folD or MetaCyc_GHY5_1943_MONOMER

22. 5,10-methylenetetrahydrofolate:NADP+ oxidoreductase, EC 1.5.1.5
   (6R)-5,10-methylenetetrahydrofolate + NADP(+) <-> (6R)-5,10-methenyltetrahydrofolate + NADPH  (intracellular)
   Genes: folD or MetaCyc_GHY5_1943_MONOMER

23. S-Aminomethyldihydrolipoylprotein:(6S)-tetrahydrofolate aminomethyltransferase (ammonia-forming), EC 2.1.2.10
   H2O + (6R)-5,10-methenyltetrahydrofolate <-> H(+) + 5-Formyltetrahydrofolate  (intracellular)
   Genes: gcvT

24. 5,6,7,8-tetrahydrofolate:NADP+ oxidoreductase, EC 1.5.1.3
   2 H(+) + 2 NADPH + folate <-> 2 NADP(+) + (6S)-5,6,7,8-tetrahydrofolate  (intracellular)
   Genes: VEIS_RS15435

25. 5,10-Methylenetetrahydrofolate:D-alanine 2-hydroxymethyltransferase, EC 2.1.2.7
   D-alanine zwitterion + (6R)-5,10-methylenetetrahydrofolate + H2O <-> 2-methylserine zwitterion + (6S)-5,6,7,8-tetrahydrofolate  (intracellular)
   Genes: gcvT or glyA